A KEGG organism pathway
Organism: Psychrobacter sp. PAMC27889 (Prokaryotes > Bacteria > other Gammaproteobacteria > Psychrobacter)
The steps and any description are KEGG's general ones. This genome's genes are matched to them by orthology.
Only part of this genome's gene assignments is listed here.

[Reactions]
- L-Asparagine => L-Aspartate. L-Asparagine + H2O <=> L-Aspartate + Ammonia (R00485, EC 3.5.1.1). Catalysed by L-asparaginase: E5677_08675.
- 3-Cyano-L-alanine => gamma-Glutamyl-beta-cyanoalanine. 3-Cyano-L-alanine + L-Glutamate <=> gamma-Glutamyl-beta-cyanoalanine + H2O (R03970, EC 2.3.2.2). Catalysed by gamma-glutamyltranspeptidase / glutathione hydrolase: ggt (E5677_07460).
- 3-Aminopropiononitrile => gamma-Glutamyl-beta-aminopropiononitrile. 3-Aminopropiononitrile + L-Glutamate <=> gamma-Glutamyl-beta-aminopropiononitrile + H2O (R03971, EC 2.3.2.2). Catalysed by gamma-glutamyltranspeptidase / glutathione hydrolase: ggt.
- Glycine <=> L-Serine. 5,10-Methylenetetrahydrofolate + Glycine + H2O <=> Tetrahydrofolate + L-Serine (R00945, EC 2.1.2.1). Catalysed by glycine hydroxymethyltransferase: E5677_11625.

This pathway is Cyanoamino acid metabolism - Psychrobacter sp. PAMC27889.
KEGG pathway psyp00460
Class: Metabolism > Metabolism of other amino acids
